# Biosynthesis of secondary metabolites - Dietzia sp. JS16-p6b (part 1 of 3)
KEGG pathway diz01110
Organism: Dietzia sp. JS16-p6b (Prokaryotes > Bacteria > Actinomycetota > Dietzia)
Derived from the reference map by orthology, which does not show that the pathway is active here.
Class: Pathway map

Valine/isoleucine biosynthesis, pyruvate => valine / 2-oxobutanoate => isoleucine (module M00019, complete in this genome)
1) Pyruvate <=> (S)-2-Acetolactate. (S)-2-Acetolactate + CO2 <=> 2 Pyruvate (R00226, EC 2.2.1.6). Catalysed by acetolactate synthase I/II/III large subunit: CT688_09440; acetolactate synthase I/III small subunit: CT688_09435.
2) (S)-2-Acetolactate <=> 3-Hydroxy-3-methyl-2-oxobutanoic acid (R05071, EC 1.1.1.86). Catalysed by ketol-acid reductoisomerase: CT688_09430.
3) 3-Hydroxy-3-methyl-2-oxobutanoic acid <=> (R)-2,3-Dihydroxy-3-methylbutanoate. (R)-2,3-Dihydroxy-3-methylbutanoate + NADP+ <=> 3-Hydroxy-3-methyl-2-oxobutanoic acid + NADPH + H+ (R04440, EC 1.1.1.86). Catalysed by ketol-acid reductoisomerase: CT688_09430.
* Alternative to steps 2-3: (S)-2-Acetolactate => (R)-2,3-Dihydroxy-3-methylbutanoate. (R)-2,3-Dihydroxy-3-methylbutanoate + NADP+ <=> (S)-2-Acetolactate + NADPH + H+ (R04439, EC 1.1.1.86). Catalysed by ketol-acid reductoisomerase: CT688_09430.
4) (R)-2,3-Dihydroxy-3-methylbutanoate <=> 3-Methyl-2-oxobutanoic acid. (R)-2,3-Dihydroxy-3-methylbutanoate <=> 3-Methyl-2-oxobutanoic acid + H2O (R04441, EC 4.2.1.9). Catalysed by dihydroxy-acid dehydratase: CT688_09455, ilvD (CT688_10030).
5) 3-Methyl-2-oxobutanoic acid <=> L-Valine. L-Valine + 2-Oxoglutarate <=> 3-Methyl-2-oxobutanoic acid + L-Glutamate (R01214, EC 2.6.1.42). Catalysed by branched-chain amino acid aminotransferase: CT688_06160, CT688_06230.
6) New starting compound: 2-Oxobutanoate <=> (S)-2-Aceto-2-hydroxybutanoate. Pyruvate + 2-Oxobutanoate <=> (S)-2-Aceto-2-hydroxybutanoate + CO2 (R08648, EC 2.2.1.6). Catalysed by acetolactate synthase I/II/III large subunit: CT688_09440; acetolactate synthase I/III small subunit: CT688_09435.
7) (S)-2-Aceto-2-hydroxybutanoate <=> (R)-3-Hydroxy-3-methyl-2-oxopentanoate (R05069, EC 1.1.1.86). Catalysed by ketol-acid reductoisomerase: CT688_09430.
8) (R)-3-Hydroxy-3-methyl-2-oxopentanoate <=> (R)-2,3-Dihydroxy-3-methylpentanoate. (R)-2,3-Dihydroxy-3-methylpentanoate + NADP+ <=> (R)-3-Hydroxy-3-methyl-2-oxopentanoate + NADPH + H+ (R05068, EC 1.1.1.86). Catalysed by ketol-acid reductoisomerase: CT688_09430.
9) (R)-2,3-Dihydroxy-3-methylpentanoate <=> (S)-3-Methyl-2-oxopentanoic acid. (R)-2,3-Dihydroxy-3-methylpentanoate <=> (S)-3-Methyl-2-oxopentanoic acid + H2O (R05070, EC 4.2.1.9). Catalysed by dihydroxy-acid dehydratase: CT688_09455, ilvD.
10) (S)-3-Methyl-2-oxopentanoic acid <=> L-Isoleucine. L-Isoleucine + 2-Oxoglutarate <=> (S)-3-Methyl-2-oxopentanoic acid + L-Glutamate (R02199, EC 2.6.1.42). Catalysed by branched-chain amino acid aminotransferase: CT688_06160, CT688_06230.

C5 isoprenoid biosynthesis, non-mevalonate pathway (module M00096, complete in this genome)
1) D-Glyceraldehyde 3-phosphate + Pyruvate <=> 1-Deoxy-D-xylulose 5-phosphate. Pyruvate + D-Glyceraldehyde 3-phosphate <=> 1-Deoxy-D-xylulose 5-phosphate + CO2 (R05636, EC 2.2.1.7). Catalysed by 1-deoxy-D-xylulose-5-phosphate synthase: dxs (CT688_08720).
2) 1-Deoxy-D-xylulose 5-phosphate <=> 2-C-Methyl-D-erythritol 4-phosphate. 2-C-Methyl-D-erythritol 4-phosphate + NADP+ <=> 1-Deoxy-D-xylulose 5-phosphate + NADPH + H+ (R05688, EC 1.1.1.267). Catalysed by 1-deoxy-D-xylulose-5-phosphate reductoisomerase: CT688_09040.
3) 2-C-Methyl-D-erythritol 4-phosphate <=> 4-(Cytidine 5'-diphospho)-2-C-methyl-D-erythritol. 2-C-Methyl-D-erythritol 4-phosphate + CTP <=> 4-(Cytidine 5'-diphospho)-2-C-methyl-D-erythritol + Diphosphate (R05633, EC 2.7.7.60). Catalysed by 2-C-methyl-D-erythritol 4-phosphate cytidylyltransferase / 2-C-methyl-D-erythritol 2,4-cyclodiphosphate synthase: CT688_02965.
4) 4-(Cytidine 5'-diphospho)-2-C-methyl-D-erythritol <=> 2-Phospho-4-(cytidine 5'-diphospho)-2-C-methyl-D-erythritol. 4-(Cytidine 5'-diphospho)-2-C-methyl-D-erythritol + ATP <=> 2-Phospho-4-(cytidine 5'-diphospho)-2-C-methyl-D-erythritol + ADP (R05634, EC 2.7.1.148). Catalysed by 4-diphosphocytidyl-2-C-methyl-D-erythritol kinase: CT688_11175.
5) 2-Phospho-4-(cytidine 5'-diphospho)-2-C-methyl-D-erythritol <=> 2-C-Methyl-D-erythritol 2,4-cyclodiphosphate. 2-Phospho-4-(cytidine 5'-diphospho)-2-C-methyl-D-erythritol <=> 2-C-Methyl-D-erythritol 2,4-cyclodiphosphate + CMP (R05637, EC 4.6.1.12). Catalysed by 2-C-methyl-D-erythritol 4-phosphate cytidylyltransferase / 2-C-methyl-D-erythritol 2,4-cyclodiphosphate synthase: CT688_02965.
6) 2-C-Methyl-D-erythritol 2,4-cyclodiphosphate <=> 1-Hydroxy-2-methyl-2-butenyl 4-diphosphate. 2-C-Methyl-D-erythritol 2,4-cyclodiphosphate + 2 Reduced ferredoxin <=> 1-Hydroxy-2-methyl-2-butenyl 4-diphosphate + H2O + 2 Oxidized ferredoxin (R08689, EC 1.17.7.1). Catalysed by (E)-4-hydroxy-3-methylbut-2-enyl-diphosphate synthase: CT688_09030. Alternatively: 1-Hydroxy-2-methyl-2-butenyl 4-diphosphate + H2O + Oxidized flavodoxin <=> 2-C-Methyl-D-erythritol 2,4-cyclodiphosphate + Reduced flavodoxin (R10859, EC 1.17.7.3). Catalysed by (E)-4-hydroxy-3-methylbut-2-enyl-diphosphate synthase: CT688_09030.
7) 1-Hydroxy-2-methyl-2-butenyl 4-diphosphate <=> Isopentenyl diphosphate. 1-Hydroxy-2-methyl-2-butenyl 4-diphosphate + 2 Reduced ferredoxin + 2 H+ <=> Isopentenyl diphosphate + 2 Oxidized ferredoxin + H2O (R05884, EC 1.17.7.4). Catalysed by 4-hydroxy-3-methylbut-2-en-1-yl diphosphate reductase: CT688_10150.
8) Isopentenyl diphosphate <=> Dimethylallyl diphosphate (R01123, EC 5.3.3.2). Catalysed by isopentenyl-diphosphate Delta-isomerase: CT688_03530.

Siroheme biosynthesis, glutamyl-tRNA => siroheme (module M00846, complete in this genome)
1) L-Glutamyl-tRNA(Glu) <=> (S)-4-Amino-5-oxopentanoate. L-Glutamyl-tRNA(Glu) + NADPH + H+ <=> (S)-4-Amino-5-oxopentanoate + tRNA(Glu) + NADP+ (R04109, EC 1.2.1.70). Catalysed by glutamyl-tRNA reductase: CT688_13625.
2) (S)-4-Amino-5-oxopentanoate <=> 5-Aminolevulinate. 5-Aminolevulinate <=> (S)-4-Amino-5-oxopentanoate (R02272, EC 5.4.3.8). Catalysed by glutamate-1-semialdehyde 2,1-aminomutase: hemL (CT688_13585).
3) 5-Aminolevulinate <=> Porphobilinogen. 2 5-Aminolevulinate <=> Porphobilinogen + 2 H2O (R00036, EC 4.2.1.24). Catalysed by porphobilinogen synthase: CT688_13610.
4) Porphobilinogen <=> Hydroxymethylbilane. 4 Porphobilinogen + H2O <=> Hydroxymethylbilane + 4 Ammonia (R00084, EC 2.5.1.61). Catalysed by hydroxymethylbilane synthase: CT688_13620.
5) Hydroxymethylbilane <=> Uroporphyrinogen III. Hydroxymethylbilane <=> Uroporphyrinogen III + H2O (R03165, EC 4.2.1.75). Catalysed by uroporphyrinogen-III synthase: CT688_03910; uroporphyrinogen III methyltransferase / synthase: CT688_13615.
6) Uroporphyrinogen III <=> Precorrin 2. 2 S-Adenosyl-L-methionine + Uroporphyrinogen III <=> 2 S-Adenosyl-L-homocysteine + Precorrin 2 (R03194, EC 2.1.1.107). Catalysed by uroporphyrin-III C-methyltransferase / precorrin-2 dehydrogenase / sirohydrochlorin ferrochelatase: CT688_00600, cobA (CT688_09000); uroporphyrinogen III methyltransferase / synthase: CT688_13615.
7) Precorrin 2 <=> Sirohydrochlorin. Precorrin 2 + NAD+ <=> Sirohydrochlorin + NADH + H+ (R03947, EC 1.3.1.76). Catalysed by uroporphyrin-III C-methyltransferase / precorrin-2 dehydrogenase / sirohydrochlorin ferrochelatase: CT688_00600, cobA.
8) Sirohydrochlorin <=> Siroheme. Siroheme + 2 H+ <=> Fe2+ + Sirohydrochlorin (R02864, EC 4.99.1.4). Catalysed by uroporphyrin-III C-methyltransferase / precorrin-2 dehydrogenase / sirohydrochlorin ferrochelatase: CT688_00600, cobA.

Glyoxylate cycle (module M00012, complete in this genome)
1) Acetyl-CoA + Oxaloacetate <=> Citrate. Citrate + CoA <=> Acetyl-CoA + H2O + Oxaloacetate (R00351, EC 2.3.3.1). Catalysed by citrate synthase: gltA (CT688_04015).
2) Citrate <=> cis-Aconitate. Citrate <=> cis-Aconitate + H2O (R01325, EC 4.2.1.3). Catalysed by aconitate hydratase: acnA (CT688_08100).
3) cis-Aconitate <=> Isocitrate. Isocitrate <=> cis-Aconitate + H2O (R01900, EC 4.2.1.3). Catalysed by aconitate hydratase: acnA.
4) Isocitrate <=> Glyoxylate. Isocitrate <=> Succinate + Glyoxylate (R00479, EC 4.1.3.1). Catalysed by isocitrate/methylisocitrate lyase: CT688_13870.
5) Acetyl-CoA + Glyoxylate <=> (S)-Malate. (S)-Malate + CoA <=> Acetyl-CoA + H2O + Glyoxylate (R00472, EC 2.3.3.9). Catalysed by malate synthase: CT688_08790.
6) (S)-Malate <=> Oxaloacetate. (S)-Malate + NAD+ <=> Oxaloacetate + NADH + H+ (R00342, EC 1.1.1.37). Catalysed by malate dehydrogenase: CT688_05535.

Threonine biosynthesis, aspartate => homoserine => threonine (module M00018, complete in this genome)
1) L-Aspartate <=> 4-Phospho-L-aspartate. ATP + L-Aspartate <=> ADP + 4-Phospho-L-aspartate (R00480, EC 2.7.2.4). Catalysed by aspartate kinase: CT688_02000.
2) 4-Phospho-L-aspartate <=> L-Aspartate 4-semialdehyde. L-Aspartate 4-semialdehyde + Orthophosphate + NADP+ <=> 4-Phospho-L-aspartate + NADPH + H+ (R02291, EC 1.2.1.11). Catalysed by aspartate-semialdehyde dehydrogenase: CT688_02010.
3) L-Aspartate 4-semialdehyde <=> L-Homoserine. L-Homoserine + NAD+ <=> L-Aspartate 4-semialdehyde + NADH + H+ (R01773, EC 1.1.1.3). Catalysed by homoserine dehydrogenase: CT688_09690. Alternatively: L-Homoserine + NADP+ <=> L-Aspartate 4-semialdehyde + NADPH + H+ (R01775, EC 1.1.1.3). Catalysed by homoserine dehydrogenase: CT688_09690.
4) L-Homoserine <=> O-Phospho-L-homoserine. ATP + L-Homoserine <=> ADP + O-Phospho-L-homoserine (R01771, EC 2.7.1.39). Catalysed by homoserine kinase: CT688_09680.
5) O-Phospho-L-homoserine <=> L-Threonine. O-Phospho-L-homoserine + H2O <=> L-Threonine + Orthophosphate (R01466, EC 4.2.3.1). Catalysed by threonine synthase: CT688_09685.

Pantothenate biosynthesis, valine/L-aspartate => pantothenate (module M00119, complete in this genome)
1) L-Valine <=> 3-Methyl-2-oxobutanoic acid. Reaction R01214 (CT688_06160, CT688_06230), as in step 5 of module M00019.
2) 3-Methyl-2-oxobutanoic acid <=> 2-Dehydropantoate. 5,10-Methylenetetrahydrofolate + 3-Methyl-2-oxobutanoic acid + H2O <=> Tetrahydrofolate + 2-Dehydropantoate (R01226, EC 2.1.2.11). Catalysed by 3-methyl-2-oxobutanoate hydroxymethyltransferase: panB (CT688_06115).
3) 2-Dehydropantoate <=> (R)-Pantoate. (R)-Pantoate + NADP+ <=> 2-Dehydropantoate + NADPH + H+ (R02472, EC 1.1.1.169). Catalysed by 2-dehydropantoate 2-reductase: CT688_16885.
4) New starting compound: L-Aspartate <=> beta-Alanine. L-Aspartate <=> beta-Alanine + CO2 (R00489, EC 4.1.1.11, 4.1.1.15). Catalysed by aspartate 1-decarboxylase: CT688_02830; glutamate decarboxylase: CT688_05655.
5) (R)-Pantoate + beta-Alanine <=> Pantothenate. ATP + (R)-Pantoate + beta-Alanine <=> AMP + Diphosphate + Pantothenate (R02473, EC 6.3.2.1). Catalysed by pantoate--beta-alanine ligase: CT688_02825.

Leucine biosynthesis, 2-oxoisovalerate => 2-oxoisocaproate (module M00432, complete in this genome)
1) 3-Methyl-2-oxobutanoic acid + Acetyl-CoA <=> alpha-Isopropylmalate. alpha-Isopropylmalate + CoA <=> Acetyl-CoA + 3-Methyl-2-oxobutanoic acid + H2O (R01213, EC 2.3.3.13). Catalysed by 2-isopropylmalate synthase: leuA (CT688_01980).
2) alpha-Isopropylmalate <=> (2R,3S)-3-Isopropylmalate. alpha-Isopropylmalate <=> 2-Isopropylmaleate + H2O (R03968, EC 4.2.1.33). Catalysed by 3-isopropylmalate/(R)-2-methylmalate dehydratase large subunit: CT688_02035, leuC (CT688_09335); 3-isopropylmalate/(R)-2-methylmalate dehydratase small subunit: CT688_02030, leuD (CT688_09330). Then: (2R,3S)-3-Isopropylmalate <=> 2-Isopropylmaleate + H2O (R04001, EC 4.2.1.33). Catalysed by 3-isopropylmalate/(R)-2-methylmalate dehydratase large subunit: CT688_02035, leuC; 3-isopropylmalate/(R)-2-methylmalate dehydratase small subunit: CT688_02030, leuD.
3) (2R,3S)-3-Isopropylmalate => 4-Methyl-2-oxopentanoate. (2R,3S)-3-Isopropylmalate + NAD+ <=> (2S)-2-Isopropyl-3-oxosuccinate + NADH + H+ (R04426, EC 1.1.1.85). Catalysed by 3-isopropylmalate dehydrogenase: CT688_09405. Then: 4-Methyl-2-oxopentanoate + CO2 <=> (2S)-2-Isopropyl-3-oxosuccinate (R01652). Non-enzymatic.

dTDP-L-Rha biosynthesis, Glc-1P => dTDP-L-Rha (module M00793, complete in this genome)
1) D-Glucose 1-phosphate <=> dTDP-glucose. dTTP + D-Glucose 1-phosphate <=> Diphosphate + dTDP-glucose (R02328, EC 2.7.7.24). Catalysed by glucose-1-phosphate thymidylyltransferase: rfbA (CT688_12525).
2) dTDP-glucose <=> dTDP-4-oxo-6-deoxy-D-glucose. dTDP-glucose <=> dTDP-4-oxo-6-deoxy-D-glucose + H2O (R06513, EC 4.2.1.46). Catalysed by dTDP-glucose 4,6-dehydratase: rfbB (CT688_12530).
3) dTDP-4-oxo-6-deoxy-D-glucose <=> dTDP-4-dehydro-beta-L-rhamnose (R06514, EC 5.1.3.13). Catalysed by dTDP-4-dehydrorhamnose 3,5-epimerase: rfbC (CT688_12495).
4) dTDP-4-dehydro-beta-L-rhamnose <=> dTDP-L-rhamnose. dTDP-L-rhamnose + NADP+ <=> dTDP-4-dehydro-beta-L-rhamnose + NADPH + H+ (R02777, EC 1.1.1.133). Catalysed by dTDP-4-dehydrorhamnose reductase: rfbD (CT688_12520).

C10-C20 isoprenoid biosynthesis, bacteria (module M00364, complete in this genome)
1) Dimethylallyl diphosphate + Isopentenyl diphosphate <=> Geranyl diphosphate. Dimethylallyl diphosphate + Isopentenyl diphosphate <=> Diphosphate + Geranyl diphosphate (R01658, EC 2.5.1.1). Catalysed by geranylgeranyl diphosphate synthase, type I: CT688_06385; geranylgeranyl diphosphate synthase, type II: CT688_12335.
2) Geranyl diphosphate + Isopentenyl diphosphate <=> trans,trans-Farnesyl diphosphate. Geranyl diphosphate + Isopentenyl diphosphate <=> Diphosphate + trans,trans-Farnesyl diphosphate (R02003, EC 2.5.1.10). Catalysed by geranylgeranyl diphosphate synthase, type I: CT688_06385; geranylgeranyl diphosphate synthase, type II: CT688_12335.
3) trans,trans-Farnesyl diphosphate + Isopentenyl diphosphate <=> Geranylgeranyl diphosphate. trans,trans-Farnesyl diphosphate + Isopentenyl diphosphate <=> Diphosphate + Geranylgeranyl diphosphate (R02061, EC 2.5.1.29). Catalysed by geranylgeranyl diphosphate synthase, type I: CT688_06385; geranylgeranyl diphosphate synthase, type II: CT688_12335.

Cysteine biosynthesis, serine => cysteine (module M00021, complete in this genome)
1) L-Serine <=> O-Acetyl-L-serine. L-Serine + Acetyl-CoA <=> O-Acetyl-L-serine + CoA (R00586, EC 2.3.1.30). Catalysed by serine O-acetyltransferase: cysE (CT688_01080), CT688_15480.
2) O-Acetyl-L-serine + Hydrogen sulfide <=> L-Cysteine. O-Acetyl-L-serine + Hydrogen sulfide <=> L-Cysteine + Acetate (R00897, EC 2.5.1.47). Catalysed by cysteine synthase: cysK (CT688_01085).

Histidine biosynthesis, PRPP => histidine (module M00026, partly present)
1) 5-Phospho-alpha-D-ribose 1-diphosphate <=> 1-(5-Phospho-D-ribosyl)-ATP. 1-(5-Phospho-D-ribosyl)-ATP + Diphosphate <=> ATP + 5-Phospho-alpha-D-ribose 1-diphosphate (R01071, EC 2.4.2.17). Catalysed by ATP phosphoribosyltransferase: CT688_07910.
2) 1-(5-Phospho-D-ribosyl)-ATP <=> Phosphoribosyl-AMP. 1-(5-Phospho-D-ribosyl)-ATP + H2O <=> Phosphoribosyl-AMP + Diphosphate (R04035, EC 3.6.1.31). Catalysed by phosphoribosyl-ATP pyrophosphohydrolase: CT688_07915.
3) Phosphoribosyl-AMP <=> 5-(5-Phospho-D-ribosylaminoformimino)-1-(5-phosphoribosyl)-imidazole-4-carboxamide. Phosphoribosyl-AMP + H2O <=> 5-(5-Phospho-D-ribosylaminoformimino)-1-(5-phosphoribosyl)-imidazole-4-carboxamide (R04037, EC 3.5.4.19). Catalysed by phosphoribosyl-AMP cyclohydrolase: CT688_06880.
4) 5-(5-Phospho-D-ribosylaminoformimino)-1-(5-phosphoribosyl)-imidazole-4-carboxamide <=> N-(5'-Phospho-D-1'-ribulosylformimino)-5-amino-1-(5''-phospho-D-ribosyl)-4-imidazolecarboxamide (R04640, EC 5.3.1.16). Catalysed by phosphoribosyl isomerase A: CT688_06865.
5) N-(5'-Phospho-D-1'-ribulosylformimino)-5-amino-1-(5''-phospho-D-ribosyl)-4-imidazolecarboxamide <=> D-erythro-1-(Imidazol-4-yl)glycerol 3-phosphate. N-(5'-Phospho-D-1'-ribulosylformimino)-5-amino-1-(5''-phospho-D-ribosyl)-4-imidazolecarboxamide + L-Glutamine <=> D-erythro-1-(Imidazol-4-yl)glycerol 3-phosphate + 1-(5'-Phosphoribosyl)-5-amino-4-imidazolecarboxamide + L-Glutamate (R04558, EC 4.3.2.10). Catalysed by imidazole glycerol-phosphate synthase subunit HisF: CT688_06875; imidazole glycerol-phosphate synthase subunit HisH: CT688_06855.
6) D-erythro-1-(Imidazol-4-yl)glycerol 3-phosphate <=> 3-(Imidazol-4-yl)-2-oxopropyl phosphate. D-erythro-1-(Imidazol-4-yl)glycerol 3-phosphate <=> 3-(Imidazol-4-yl)-2-oxopropyl phosphate + H2O (R03457, EC 4.2.1.19). Catalysed by imidazoleglycerol-phosphate dehydratase: CT688_06845.
7) 3-(Imidazol-4-yl)-2-oxopropyl phosphate <=> L-Histidinol phosphate. L-Histidinol phosphate + 2-Oxoglutarate <=> 3-(Imidazol-4-yl)-2-oxopropyl phosphate + L-Glutamate (R03243, EC 2.6.1.9). Catalysed by histidinol-phosphate aminotransferase: CT688_01630, CT688_06065, CT688_06840.
8) L-Histidinol phosphate <=> L-Histidinol. Reaction R03013. No gene is listed for this step.
9) L-Histidinol <=> L-Histidinal. L-Histidinol + NAD+ <=> L-Histidinal + NADH + H+ (R03012, EC 1.1.1.23). Catalysed by histidinol dehydrogenase: hisD (CT688_06835).
10) L-Histidinal <=> L-Histidine. L-Histidinal + H2O + NAD+ <=> L-Histidine + NADH + H+ (R01163, EC 1.1.1.23). Catalysed by histidinol dehydrogenase: hisD.

Riboflavin biosynthesis, plants and bacteria, GTP => riboflavin/FMN/FAD (module M00125, partly present)
1) GTP <=> 2,5-Diamino-6-(5-phospho-D-ribosylamino)pyrimidin-4(3H)-one. GTP + 4 H2O <=> Formate + 2,5-Diamino-6-(5-phospho-D-ribosylamino)pyrimidin-4(3H)-one + 2 Orthophosphate (R00425, EC 3.5.4.25). Catalysed by 3,4-dihydroxy 2-butanone 4-phosphate synthase / GTP cyclohydrolase II: CT688_08325.
2) 2,5-Diamino-6-(5-phospho-D-ribosylamino)pyrimidin-4(3H)-one <=> 5-Amino-6-(5'-phosphoribosylamino)uracil. 2,5-Diamino-6-(5-phospho-D-ribosylamino)pyrimidin-4(3H)-one + H2O <=> 5-Amino-6-(5'-phosphoribosylamino)uracil + Ammonia (R03459, EC 3.5.4.26). Catalysed by diaminohydroxyphosphoribosylaminopyrimidine deaminase / 5-amino-6-(5-phosphoribosylamino)uracil reductase: ribD (CT688_08335).
3) 5-Amino-6-(5'-phosphoribosylamino)uracil <=> 5-Amino-6-(5'-phospho-D-ribitylamino)uracil. 5-Amino-6-(5'-phospho-D-ribitylamino)uracil + NADP+ <=> 5-Amino-6-(5'-phosphoribosylamino)uracil + NADPH + H+ (R03458, EC 1.1.1.193). Catalysed by diaminohydroxyphosphoribosylaminopyrimidine deaminase / 5-amino-6-(5-phosphoribosylamino)uracil reductase: ribD.
4) 5-Amino-6-(5'-phospho-D-ribitylamino)uracil <=> 5-Amino-6-(1-D-ribitylamino)uracil. Reaction R07280. No gene is listed for this step.
5) New starting compound: D-Ribulose 5-phosphate <=> L-3,4-Dihydroxybutan-2-one 4-phosphate. D-Ribulose 5-phosphate <=> L-3,4-Dihydroxybutan-2-one 4-phosphate + Formate (R07281, EC 4.1.99.12). Catalysed by 3,4-dihydroxy 2-butanone 4-phosphate synthase / GTP cyclohydrolase II: CT688_08325.
6) 5-Amino-6-(1-D-ribitylamino)uracil + L-3,4-Dihydroxybutan-2-one 4-phosphate <=> 6,7-Dimethyl-8-(D-ribityl)lumazine. 5-Amino-6-(1-D-ribitylamino)uracil + L-3,4-Dihydroxybutan-2-one 4-phosphate <=> 6,7-Dimethyl-8-(D-ribityl)lumazine + 2 H2O + Orthophosphate (R04457, EC 2.5.1.78). Catalysed by 6,7-dimethyl-8-ribityllumazine synthase: CT688_08320.
7) 6,7-Dimethyl-8-(D-ribityl)lumazine <=> Riboflavin. 2 6,7-Dimethyl-8-(D-ribityl)lumazine <=> Riboflavin + 5-Amino-6-(1-D-ribitylamino)uracil (R00066, EC 2.5.1.9). Catalysed by riboflavin synthase: CT688_08330.
8) Riboflavin <=> FMN. ATP + Riboflavin <=> ADP + FMN (R00549, EC 2.7.1.26). Catalysed by riboflavin kinase / FMN adenylyltransferase: CT688_08925.
9) FMN <=> FAD. ATP + FMN <=> Diphosphate + FAD (R00161, EC 2.7.7.2). Catalysed by riboflavin kinase / FMN adenylyltransferase: CT688_08925.

Menaquinone biosynthesis, chorismate (+ polyprenyl-PP) => menaquinol (module M00116, partly present)
1) Chorismate <=> Isochorismate (R01717, EC 5.4.4.2). Catalysed by isochorismate synthase: CT688_09385.
2) Isochorismate <=> 2-Succinyl-5-enolpyruvyl-6-hydroxy-3-cyclohexene-1-carboxylate. Isochorismate + 2-Oxoglutarate <=> 2-Succinyl-5-enolpyruvyl-6-hydroxy-3-cyclohexene-1-carboxylate + CO2 (R08165, EC 2.2.1.9). Catalysed by 2-succinyl-5-enolpyruvyl-6-hydroxy-3-cyclohexene-1-carboxylate synthase: CT688_12395.
3) 2-Succinyl-5-enolpyruvyl-6-hydroxy-3-cyclohexene-1-carboxylate <=> (1R,6R)-6-Hydroxy-2-succinylcyclohexa-2,4-diene-1-carboxylate. Reaction R08166. No gene is listed for this step.
4) (1R,6R)-6-Hydroxy-2-succinylcyclohexa-2,4-diene-1-carboxylate <=> 2-Succinylbenzoate. 2-Succinylbenzoate + H2O <=> (1R,6R)-6-Hydroxy-2-succinylcyclohexa-2,4-diene-1-carboxylate (R04031, EC 4.2.1.113). Catalysed by o-succinylbenzoate synthase: CT688_12425.
5) 2-Succinylbenzoate <=> 2-Succinylbenzoyl-CoA. ATP + 2-Succinylbenzoate + CoA <=> AMP + Diphosphate + 2-Succinylbenzoyl-CoA (R04030, EC 6.2.1.26). Catalysed by o-succinylbenzoate---CoA ligase: CT688_12435.
6) 2-Succinylbenzoyl-CoA <=> 1,4-Dihydroxy-2-naphthoyl-CoA. 2-Succinylbenzoyl-CoA <=> 1,4-Dihydroxy-2-naphthoyl-CoA + H2O (R07263, EC 4.1.3.36). Catalysed by naphthoate synthase: CT688_12430.
7) 1,4-Dihydroxy-2-naphthoyl-CoA <=> 1,4-Dihydroxy-2-naphthoate. 1,4-Dihydroxy-2-naphthoyl-CoA + H2O <=> 1,4-Dihydroxy-2-naphthoate + CoA (R07262, EC 3.1.2.28). Catalysed by 1,4-dihydroxy-2-naphthoyl-CoA hydrolase: CT688_07680, CT688_07765.
8) 1,4-Dihydroxy-2-naphthoate + all-trans-Polyprenyl diphosphate <=> Demethylmenaquinol. all-trans-Polyprenyl diphosphate + 1,4-Dihydroxy-2-naphthoate <=> Demethylmenaquinol + Diphosphate + CO2 (R10757, EC 2.5.1.74). Catalysed by 1,4-dihydroxy-2-naphthoate polyprenyltransferase: CT688_12440.
9) Demethylmenaquinol <=> Menaquinol. Demethylmenaquinol + S-Adenosyl-L-methionine <=> Menaquinol + S-Adenosyl-L-homocysteine (R09736, EC 2.1.1.163). Catalysed by demethylmenaquinone methyltransferase / 2-methoxy-6-polyprenyl-1,4-benzoquinol methylase: CT688_12380.

Heme biosynthesis, plants and bacteria, glutamate => heme (module M00121, partly present)
1) L-Glutamate <=> L-Glutamyl-tRNA(Glu). tRNA(Glu) + L-Glutamate + ATP <=> L-Glutamyl-tRNA(Glu) + Diphosphate + AMP (R05578, EC 6.1.1.17). Catalysed by glutamyl-tRNA synthetase: CT688_01735, CT688_09380.
2) L-Glutamyl-tRNA(Glu) <=> (S)-4-Amino-5-oxopentanoate. Reaction R04109 (CT688_13625), as in step 1 of module M00846.
3) (S)-4-Amino-5-oxopentanoate <=> 5-Aminolevulinate. Reaction R02272 (hemL), as in step 2 of module M00846.
4) 5-Aminolevulinate <=> Porphobilinogen. Reaction R00036 (CT688_13610), as in step 3 of module M00846.
5) Porphobilinogen <=> Hydroxymethylbilane. Reaction R00084 (CT688_13620), as in step 4 of module M00846.
6) Hydroxymethylbilane <=> Uroporphyrinogen III. Reaction R03165 (CT688_03910, CT688_13615), as in step 5 of module M00846.
7) Uroporphyrinogen III <=> Coproporphyrinogen III. Uroporphyrinogen III <=> Coproporphyrinogen III + 4 CO2 (R03197, EC 4.1.1.37). Catalysed by uroporphyrinogen decarboxylase: CT688_08705.
8) Coproporphyrinogen III <=> Protoporphyrinogen IX. Reaction R03220 or R06895. No gene is listed for this step.
9) Protoporphyrinogen IX <=> Protoporphyrin. Protoporphyrinogen IX + 3 Oxygen <=> Protoporphyrin + 3 Hydrogen peroxide (R03222, EC 1.3.3.4). Catalysed by protoporphyrinogen/coproporphyrinogen III oxidase: CT688_08700.
10) Protoporphyrin <=> Heme. Reaction R00310. No gene is listed for this step.

Lysine biosynthesis, DAP aminotransferase pathway, aspartate => lysine (module M00527, partly present)
1) L-Aspartate <=> 4-Phospho-L-aspartate. Reaction R00480 (CT688_02000), as in step 1 of module M00018.
2) 4-Phospho-L-aspartate <=> L-Aspartate 4-semialdehyde. Reaction R02291 (CT688_02010), as in step 2 of module M00018.
3) L-Aspartate 4-semialdehyde <=> (2S,4S)-4-Hydroxy-2,3,4,5-tetrahydrodipicolinate. L-Aspartate 4-semialdehyde + Pyruvate <=> (2S,4S)-4-Hydroxy-2,3,4,5-tetrahydrodipicolinate + H2O (R10147, EC 4.3.3.7). Catalysed by 4-hydroxy-tetrahydrodipicolinate synthase: dapA (CT688_08885), dapA (CT688_15500).
4) (2S,4S)-4-Hydroxy-2,3,4,5-tetrahydrodipicolinate <=> 2,3,4,5-Tetrahydrodipicolinate. 2,3,4,5-Tetrahydrodipicolinate + NAD+ + H2O <=> (2S,4S)-4-Hydroxy-2,3,4,5-tetrahydrodipicolinate + NADH + H+ (R04198, EC 1.17.1.8). Catalysed by 4-hydroxy-tetrahydrodipicolinate reductase: CT688_08905. Alternatively: 2,3,4,5-Tetrahydrodipicolinate + NADP+ + H2O <=> (2S,4S)-4-Hydroxy-2,3,4,5-tetrahydrodipicolinate + NADPH + H+ (R04199, EC 1.17.1.8). Catalysed by 4-hydroxy-tetrahydrodipicolinate reductase: CT688_08905.
5) 2,3,4,5-Tetrahydrodipicolinate <=> LL-2,6-Diaminoheptanedioate. Reaction R07613. No gene is listed for this step.
6) LL-2,6-Diaminoheptanedioate <=> meso-2,6-Diaminoheptanedioate (R02735, EC 5.1.1.7). Catalysed by diaminopimelate epimerase: CT688_08785.
7) meso-2,6-Diaminoheptanedioate <=> L-Lysine. meso-2,6-Diaminoheptanedioate <=> L-Lysine + CO2 (R00451, EC 4.1.1.20). Catalysed by diaminopimelate decarboxylase: lysA (CT688_09695).

Shikimate pathway, phosphoenolpyruvate + erythrose-4P => chorismate (module M00022, partly present)
1) Phosphoenolpyruvate + D-Erythrose 4-phosphate <=> 2-Dehydro-3-deoxy-D-arabino-heptonate 7-phosphate. Phosphoenolpyruvate + D-Erythrose 4-phosphate + H2O <=> 2-Dehydro-3-deoxy-D-arabino-heptonate 7-phosphate + Orthophosphate (R01826, EC 2.5.1.54). Catalysed by 3-deoxy-7-phosphoheptulonate synthase: CT688_06365, CT688_10465.
2) 2-Dehydro-3-deoxy-D-arabino-heptonate 7-phosphate <=> 3-Dehydroquinate. 2-Dehydro-3-deoxy-D-arabino-heptonate 7-phosphate <=> 3-Dehydroquinate + Orthophosphate (R03083, EC 4.2.3.4). Catalysed by 3-dehydroquinate synthase: CT688_08440.
3) 3-Dehydroquinate <=> 3-Dehydroshikimate. 3-Dehydroquinate <=> 3-Dehydroshikimate + H2O (R03084, EC 4.2.1.10). Catalysed by 3-dehydroquinate dehydratase I: aroD (CT688_15370).
4) 3-Dehydroshikimate <=> Shikimate. Reaction R02413. No gene is listed for this step.
5) Shikimate <=> Shikimate 3-phosphate. ATP + Shikimate <=> ADP + Shikimate 3-phosphate (R02412, EC 2.7.1.71). Catalysed by shikimate kinase: CT688_08445.
6) Shikimate 3-phosphate <=> 5-O-(1-Carboxyvinyl)-3-phosphoshikimate. Phosphoenolpyruvate + Shikimate 3-phosphate <=> Orthophosphate + 5-O-(1-Carboxyvinyl)-3-phosphoshikimate (R03460, EC 2.5.1.19). Catalysed by 3-phosphoshikimate 1-carboxyvinyltransferase: aroA (CT688_04645).
7) 5-O-(1-Carboxyvinyl)-3-phosphoshikimate <=> Chorismate. 5-O-(1-Carboxyvinyl)-3-phosphoshikimate <=> Chorismate + Orthophosphate (R01714, EC 4.2.3.5). Catalysed by chorismate synthase: CT688_08450.

Tryptophan biosynthesis, chorismate => tryptophan (module M00023, partly present)
1) Chorismate <=> Anthranilate. Chorismate + Ammonia <=> Anthranilate + Pyruvate + H2O (R00985, EC 4.1.3.27). Catalysed by anthranilate synthase component I: CT688_06890. Alternatively: Chorismate + L-Glutamine <=> Anthranilate + Pyruvate + L-Glutamate (R00986, EC 4.1.3.27). Catalysed by anthranilate synthase component I: CT688_06890.
2) Anthranilate <=> N-(5-Phospho-D-ribosyl)anthranilate. N-(5-Phospho-D-ribosyl)anthranilate + Diphosphate <=> Anthranilate + 5-Phospho-alpha-D-ribose 1-diphosphate (R01073, EC 2.4.2.18). Catalysed by anthranilate phosphoribosyltransferase: trpD (CT688_06310).
3) N-(5-Phospho-D-ribosyl)anthranilate <=> 1-(2-Carboxyphenylamino)-1-deoxy-D-ribulose 5-phosphate (R03509, EC 5.3.1.24). Catalysed by phosphoribosyl isomerase A: CT688_06865.
